Folate biosynthesis in Lactobacillus delbrueckii subsp. delbrueckii
Subsystem of Lactobacillus delbrueckii subsp. delbrueckii strain NBRC 3202 (Tjmoutinho/Lactobacillus), a genome-scale metabolic model of Lactobacillus delbrueckii subsp. delbrueckii. It holds 4 reactions and 3 genes.
The model file names no subsystems; reactions are grouped by the subsystem or pathway that their identifiers have in BiGG, VMH, KEGG or MetaCyc, so a group may be only a fragment of its pathway.

- ABEE + 2-Amino-4-hydroxy-6-hydroxymethyl-7-8-dihydropteridinediphosphate → PPi + H+ + Dihydropteroate in the cytosol. 2-amino-4-hydroxy-6-hydroxymethyl-7,8-dihydropteridine-diphosphate:4-aminobenzoate 2-amino-4-hydroxydihydropteridine-6-methenyltransferase (EC 2.5.1.15), encoded by 83684_._12_._peg_._1228 or 83684_._12_._peg_._1229.
- ABEE + 6-hydroxymethyl dihydropterin ⇌ H2O + Dihydropteroate in the cytosol. 2-amino-4-hydroxy-6-hydroxymethyl-7,8-dihydropteridine:4-aminobenzoate 2-amino-4-hydroxydihydropteridine-6-methenyltransferase (EC 2.5.1.15), encoded by 83684_._12_._peg_._1228 or 83684_._12_._peg_._1229.
- ATP + L-Glutamate + Dihydropteroate → ADP + Phosphate + H+ + Dihydrofolate in the cytosol. 7,8-dihydropteroate:L-glutamate ligase (ADP-forming) (EC 6.3.2.12, 6.3.2.17), encoded by 83684_._12_._peg_._238 and 83684_._12_._peg_._238.
- ATP + L-Glutamate + Tetrahydrofolate → ADP + Phosphate + H+ + THF-L-glutamate in the cytosol. Tetrahydrofolate:L-glutamate gamma-ligase (ADP-forming) (EC 6.3.2.17), encoded by 83684_._12_._peg_._238 and 83684_._12_._peg_._238.

Genes: 83684_._12_._peg_._1228, 83684_._12_._peg_._1229, 83684_._12_._peg_._238